AGORA2 Lactobacillus paracasei subsp paracasei Lpp225: Beta-alanine metabolism
Organism: Lactobacillus paracasei subsp paracasei Lpp225
9 reactions and 16 genes.
Reactions are grouped by the subsystem they have in other AGORA2 strains.

- Alanopine + H2O + NAD+ <=> L-alanine + H+ + NADH + Pyruvate in the cytoplasm. 2,2-iminodipropanoate:NAD+ oxidoreductase (L-alanine-forming), encoded by WP_003573836.1.
- 2,3-diaminopropionate + H2O <=> 2 Ammonium + Pyruvate in the cytoplasm. 2,3-diaminopropanoate ammonia-lyase, encoded by WP_003566907.1.
- beta-Alanopine + H2O + NAD+ <=> beta-alanine + H+ + NADH + Pyruvate in the cytoplasm. N-(D-1-carboxyethyl)-beta-alanine:NAD+ oxidoreductase(beta-alanine-forming), encoded by WP_003575033.1 or LPP225_RS12890.
- Anserine + H2O <=> 3-Methylhistidine + beta-alanine in the cytoplasm. beta-Alanyl-N(pai)-methyl-L-histidine hydrolase, encoded by LPP225_RS01840 or WP_016388440.1.
- H2O + N-Acetyl-beta-alanine <=> Acetate + beta-alanine in the cytoplasm. N-Acetyl-beta-alanine amidohydrolase, encoded by WP_016388555.1 or WP_003573361.1 or LPP225_RS01275 or LPP225_RS02945.
- 4-Aminobutanal + H2O + NAD+ => 4-Aminobutanoate + 2 H+ + NADH in the cytoplasm. Aminobutyraldehyde Dehydrogenase (EC 1.2.1.-, 1.2.1.19, 1.2.1.3), encoded by WP_012491957.1 or LPP225_RS01375 or WP_016388548.1 or LPP225_RS04205. Rhea 19108; KEGG R02549; MetaNetX MNXR95191.
- 4-Aminobutanal + H2O + NADP+ <=> 4-Aminobutanoate + 2 H+ + NADPH in the cytoplasm. 4-Aminobutyraldehyde:nad[c]+ oxidoreductase (EC 1.2.1.3), encoded by WP_012491957.1. MetaNetX MNXR14923.
- beta-Alanyl-CoA <=> H+ + Ammonium + acryloyl-CoA(4-) in the cytoplasm. beta-Alanyl-CoA cmmonia-lyase, encoded by WP_016388478.1 or LPP225_RS02465.
- beta-Aminopropion aldehyde + H2O + NAD+ => beta-alanine + 2 H+ + NADH in the cytoplasm. Beta-Aminopropion Aldehyde:NAD+ Oxidoreductase, encoded by WP_012491957.1 or LPP225_RS04205. MetaNetX MNXR95891.

Genes: WP_003573836.1, WP_003566907.1, WP_012491957.1, LPP225_RS01375, WP_016388548.1, LPP225_RS04205, WP_016388478.1, LPP225_RS02465, LPP225_RS01840, WP_016388440.1, WP_003575033.1, LPP225_RS12890, WP_016388555.1, WP_003573361.1, LPP225_RS01275, LPP225_RS02945